Heme synthesis in an organism or community that the file does not name
Subsystem of Flavobacterium_sp_S21_bc17_testmultiplegenomes (TheMEMOLab/SalmonMicrobialGenomeAtlas_SMGA), a genome-scale metabolic model of an organism or community that the file does not name. It holds 9 reactions and 9 genes.

1. Ferrochelatase, Cytosol (FCLTc)
   Fe2+ + Protoporphyrin => 2 H+ + Protoheme  (cytosol)
   Genes: Flavobacterium_sp._S21_bc17__testmultiplegenomes.RAST.CDS.3794

2. Heme O synthase (HEMEOS), EC 2.5.1.-
   Farnesyl diphosphate + H2O + Protoheme => Heme O + Diphosphate  (cytosol)
   Genes: Flavobacterium_sp._S21_bc17__testmultiplegenomes.RAST.CDS.3273

3. glutamate-1-semialdehyde aminotransferase (G1SAT), EC 5.4.3.8
   L-Glutamate 1-semialdehyde <=> 5-Amino-4-oxopentanoate  (cytosol)
   Genes: Flavobacterium_sp._S21_bc17__testmultiplegenomes.RAST.CDS.2992

4. Porphobilinogen Synthase (PPBNGS), EC 4.2.1.24
   2 5-Amino-4-oxopentanoate => 2 H2O + H+ + Porphobilinogen  (cytosol)
   Genes: Flavobacterium_sp._S21_bc17__testmultiplegenomes.RAST.CDS.3807

5. Hydroxymethylbilane Synthase (HMBS), EC 2.5.1.61, 4.3.1.8
   H2O + 4 Porphobilinogen => Hydroxymethylbilane + 4 Ammonium  (cytosol)
   Genes: Flavobacterium_sp._S21_bc17__testmultiplegenomes.RAST.CDS.3797

6. Uroporphyrinogen-Iii Synthase (UPP3S), EC 4.2.1.75
   Hydroxymethylbilane => H2O + Uroporphyrinogen III  (cytosol)
   Genes: Flavobacterium_sp._S21_bc17__testmultiplegenomes.RAST.CDS.3423 or Flavobacterium_sp._S21_bc17__testmultiplegenomes.RAST.CDS.3798

7. Uroporphyrinogen Decarboxylase (Uroporphyrinogen Iii) (UPPDC1), EC 4.1.1.37
   4 H+ + Uroporphyrinogen III => 4 CO2 + Coproporphyrinogen III  (cytosol)
   Genes: Flavobacterium_sp._S21_bc17__testmultiplegenomes.RAST.CDS.3799

8. Coproporphyrinogen Oxidase (O2 Required) (CPPPGO), EC 1.3.3.3
   Coproporphyrinogen III + 2 H+ + O2 => 2 CO2 + 2 H2O + Protoporphyrinogen IX  (cytosol)
   Genes: Flavobacterium_sp._S21_bc17__testmultiplegenomes.RAST.CDS.3804

9. uroporphyrinogen decarboxylase (uroporphyrinogen I) (UPPDC2b)
   UroporphyrinogenI + 4 H+ => 4 CO2 + Coproporphyrinogen I  (cytosol)
   Genes: Flavobacterium_sp._S21_bc17__testmultiplegenomes.RAST.CDS.3799